Lactobacillus johnsonii DPC 6026 (Tjmoutinho/Lactobacillus): Sphingolipid metabolism
Organism: Lactobacillus johnsonii DPC 6026
4 reactions and 4 genes.
The model file names no subsystems; reactions are grouped by the subsystem or pathway that their identifiers have in BiGG, VMH, KEGG or MetaCyc, so a group may be only a fragment of its pathway.

1. beta-D-Galactosyl-1,4-beta-D-glucosylceramide galactohydrolase (rxn11567_c), EC 3.2.1.23
   H2O + LacCer ⇌ Galactose + Glucocerebroside  (cytosol)
   Genes: 909954_._3_._peg_._1357 or 909954_._3_._peg_._579

2. beta-D-Galactosyl-1,4-beta-D-glucosylceramide galactohydrolase (rxn02409_c), EC 3.2.1.23
   H2O + LacCer ⇌ beta D-Galactose + Glucocerebroside  (cytosol)
   Genes: 909954_._3_._peg_._1357 or 909954_._3_._peg_._579

3. Sphingomyelin cholinephosphohydrolase (rxn01844_c), EC 3.1.4.12
   H2O + Sphingomyelin ⇌ H+ + Ceramide + Phosphocholine  (cytosol)
   Genes: 909954_._3_._peg_._1139

4. Acylneuraminyl hydrolase (rxn02821_c), EC 3.2.1.18
   Neu5Ac + Cerebroside ⇌ H2O + GM4  (cytosol)
   Genes: 909954_._3_._peg_._223

Genes: 909954_._3_._peg_._1357, 909954_._3_._peg_._579, 909954_._3_._peg_._1139, 909954_._3_._peg_._223